Path2Models BMID000000142156: Pantothenate and CoA biosynthesis
Organism: Salmonella paratyphi B (strain ATCC BAA-1250 / SPB7)
22 reactions and 45 genes.
The model assigns no subsystems; reactions are grouped by the KEGG pathway of their KEGG reaction, so a group may be only a fragment of its pathway. Arrows are two-way because the pipeline did not curate directions.

- H(+) + 2 pyruvate ⇌ CO(2) + 2-acetyllactate in the intracellular. pyruvate:pyruvate acetaldehydetransferase (decarboxylating) (EC 2.2.1.6, 4.1.3.18), encoded by SPAB_00147 or SPAB_00148 or SPAB_04717 or SPAB_04719 or SPAB_04846 or SPAB_04847 or MetaCyc_GH9O_146_MONOMER or MetaCyc_GH9O_147_MONOMER or MetaCyc_GH9O_4707_MONOMER or MetaCyc_GH9O_4708_MONOMER or MetaCyc_GH9O_4836_MONOMER or MetaCyc_GH9O_4837_MONOMER.
- H(+) + 2-acetyllactate + NADPH ⇌ NADP(+) + 2,3-dihydroxy-3-methylbutanoate in the intracellular. 2,3-Dihydroxy-3-methylbutanoate:NADP+ oxidoreductase (isomerizing) (EC 1.1.1.86), encoded by SPAB_04854 or MetaCyc_GH9O_4844_MONOMER.
- 2,3-dihydroxy-3-methylbutanoate ⇌ H2O + 3-methyl-2-oxobutanoate in the intracellular. 2,3-Dihydroxy-3-methylbutanoate hydro-lyase (EC 4.2.1.9), encoded by SPAB_04386 or SPAB_04849 or MetaCyc_GH9O_4839_MONOMER.
- 3-methyl-2-oxobutanoate + L-glutamate ⇌ L-valine zwitterion + 2-oxoglutarate in the intracellular. L-Valine:2-oxoglutarate aminotransferase (EC 2.6.1.42, 2.6.1.6), encoded by SPAB_04848 or SPAB_00645 or SPAB_04555 or MetaCyc_GH9O_4838_MONOMER.
- (6R)-5,10-methylenetetrahydrofolate + H2O + 3-methyl-2-oxobutanoate ⇌ (6S)-5,6,7,8-tetrahydrofolate + 2-dehydropantoate in the intracellular. 5,10-Methylenetetrahydrofolate:3-methyl-2-oxobutanoate hydroxymethyltransferase (EC 2.1.2.11), encoded by SPAB_00225 or MetaCyc_GH9O_224_MONOMER.
- H(+) + NADPH + 2-dehydropantoate ⇌ NADP(+) + (R)-pantoate in the intracellular. (R)-Pantoate:NADP+ 2-oxidoreductase (EC 1.1.1.169), encoded by SPAB_00353 or SPAB_03148 or MetaCyc_GH9O_351_MONOMER.
- H(+) + diphosphate(3-) + AMP + (R)-pantothenate ⇌ beta-alanine zwitterion + ATP + (R)-pantoate in the intracellular. (R)-Pantoate:beta-alanine ligase (AMP-forming) (EC 6.3.2.1), encoded by SPAB_00223 or MetaCyc_GH9O_222_MONOMER.
- H(+) + L-aspartate(1-) ⇌ CO(2) + beta-alanine zwitterion in the intracellular. L-aspartate 1-carboxy-lyase (beta-alanine-forming) (EC 4.1.1.11, 4.1.1.15), encoded by SPAB_00222 or MetaCyc_GH9O_221_MONOMER.
- H2O + (R)-pantothenate ⇌ beta-alanine zwitterion + (R)-pantoate in the intracellular. Pantothenate amidohydrolase (EC 3.5.1.22), encoded by SPAB_00223.
- H(+) + diphosphate(3-) + AMP + (R)-4'-phosphopantothenate ⇌ beta-alanine zwitterion + (R)-4-phosphonatopantoate + ATP in the intracellular. (R)-4-phosphopantoate:beta-alanine ligase (AMP-forming) (EC 6.3.2.36), encoded by MetaCyc_GH9O_4618_MONOMER.
- H(+) + N-[(R)-4-phosphonatopantothenoyl]-L-cysteinate ⇌ CO(2) + D-pantetheine 4'-phosphate in the intracellular. N-[(R)-4'-Phosphopantothenoyl]-L-cysteine carboxy-lyase (EC 4.1.1.36), encoded by SPAB_04628 or MetaCyc_GH9O_4618_MONOMER.
- H2O + holo-[acyl-carrier protein] ⇌ apo-[acyl-carrier protein] + D-pantetheine 4'-phosphate in the intracellular. [Acyl-carrier-protein] 4'-pantetheine-phosphohydrolase (EC 3.1.4.14), encoded by SPAB_03184 or MetaCyc_GH9O_3177_MONOMER.
- CoA + apo-[acyl-carrier protein] ⇌ adenosine 3',5'-bisphosphate + holo-[acyl-carrier protein] in the intracellular. CoA:apo-[acyl-carrier-protein] pantetheinephosphotransferase (EC 2.7.8.-, 2.7.8.7), encoded by SPAB_00349 or SPAB_04449 or MetaCyc_GH9O_347_MONOMER or MetaCyc_GH9O_4438_MONOMER.
- H(+) + D-pantetheine 4'-phosphate + ADP ⇌ pantetheine + ATP in the intracellular. ATP:pantothenate 4'-phosphotransferase (EC 2.7.1.33, 2.7.1.34), encoded by SPAB_05126.
- H(+) + ATP + D-pantetheine 4'-phosphate ⇌ diphosphate(3-) + 3'-dephospho-CoA(2-) in the intracellular. ATP:pantetheine-4'-phosphate adenylyltransferase (EC 2.7.7.3), encoded by SPAB_04624 or MetaCyc_GH9O_4613_MONOMER.
- H(+) + CoA + ADP ⇌ ATP + 3'-dephospho-CoA(2-) in the intracellular. ATP:dephospho-CoA 3'-phosphotransferase (EC 2.7.1.24), encoded by SPAB_00175 or MetaCyc_GH9O_174_MONOMER.
- H2O + 3'-dephospho-CoA(2-) ⇌ 2 H(+) + AMP + D-pantetheine 4'-phosphate in the intracellular. Dephospho-CoA nucleotidohydrolase (EC 3.6.1.9), encoded by SPAB_04624.
- H(+) + diphosphate(3-) + AMP + N-[(R)-4-phosphonatopantothenoyl]-L-cysteinate ⇌ ATP + (R)-4'-phosphopantothenate + L-cysteine zwitterion in the intracellular. (R)-4'-Phosphopantothenate:L-cysteine ligase (EC 6.3.2.5), encoded by SPAB_04628.
- (R)-4'-phosphopantothenate + L-cysteine zwitterion + CTP(3-) ⇌ H(+) + diphosphate(3-) + CMP + N-[(R)-4-phosphonatopantothenoyl]-L-cysteinate in the intracellular. (R)-4'-Phosphopantothenate:L-cysteine ligase (EC 6.3.2.5), encoded by SPAB_04628 or MetaCyc_GH9O_4618_MONOMER.
- H(+) + N-[(R)-4-phosphonatopantothenoyl]-L-cysteinate + ADP ⇌ ATP + N-[(R)-pantothenoyl]-L-cysteinate in the intracellular. ATP:pantothenate 4'-phosphotransferase (EC 2.7.1.33), encoded by SPAB_05126.
- H(+) + (R)-4'-phosphopantothenate + ADP ⇌ ATP + (R)-pantothenate in the intracellular. ATP:pantothenate 4'-phosphotransferase (EC 2.7.1.33), encoded by SPAB_05126 or MetaCyc_GH9O_5116_MONOMER.
- H(+) + NADH(2-) + uracil ⇌ 5,6-dihydrouracil + NAD(+) in the intracellular. 5,6-Dihydrouracil:NAD+ oxidoreductase (EC 1.3.1.1), encoded by MetaCyc_GH9O_827_MONOMER.